thiamine formation from pyrithiamine and oxythiamine (yeast) in an organism or community that the file does not name
Subsystem of output_pathwaytools_HS (PaulineGHG/aucomana), a genome-scale metabolic model of an organism or community that the file does not name. It holds 3 reactions and 3 genes.

reaction | equation | compartment | EC | gene rule | PMID
phosphomethylpyrimidine kinase | 4-amino-2-methyl-5-(phosphooxymethyl)pyrimidine + ATP => 4-amino-2-methyl-5-(diphosphooxymethyl)pyrimidine + ADP | cytosol | - | EcHS_A2239 | -
thiamine-phosphate pyrophosphorylase | 4-methyl-5-(2-phosphooxyethyl)thiazole + 4-amino-2-methyl-5-(diphosphooxymethyl)pyrimidine + H+ => thiamine phosphate + diphosphate | cytosol | - | EcHS_A4227 | -
hydroxyethylthiazole kinase | ATP + 5-(2-hydroxyethyl)-4-methylthiazole => H+ + ADP + 4-methyl-5-(2-phosphooxyethyl)thiazole | cytosol | - | EcHS_A2240 | -

Genes: EcHS_A2239, EcHS_A4227, EcHS_A2240